Glutathione metabolism in Streptococcus pneumoniae 1974M1 LZD
Subsystem of AGORA2 Streptococcus pneumoniae 1974M1 LZD, a genome-scale metabolic model of Streptococcus pneumoniae 1974M1 LZD, version 2.01. It holds 5 reactions and 3 genes.

1. Alanyl Aminopeptidase (Cys-Gly) (AMPTASECG), EC 3.4.11.1, 3.4.11.2, 3.4.11.23, 3.4.13.-, 3.4.13.18
   L-cysteinylglycine + H2O → L-cysteine + Glycine  (cytosol)
   Genes: KQW_RS0110885 or KQW_RS0103475

2. Gamma-Glutamylcysteine Synthetase (GLUCYS), EC 6.3.2.2
   ATP + L-cysteine + L-glutamate → ADP + gamma-L-Glutamyl-L-cysteine + H+ + phosphate  (cytosol)

3. Glutathione Synthetase (GTHS), EC 6.3.2.3
   ATP + gamma-L-Glutamyl-L-cysteine + Glycine → ADP + Reduced glutathione + H+ + phosphate  (cytosol)

4. glutathione disulfide reductase (GTHRD), EC 1.8.1.7
   2 Reduced glutathione + NADP+ ⇌ Oxidized glutathione + H+ + NADPH  (cytosol)
   Genes: KQW_RS0104360

5. Gamma-glutamyltransferase (GGTA), EC 2.3.2.2
   L-cysteinylglycine + L-glutamate → Reduced glutathione + H2O  (cytosol)

Genes: KQW_RS0110885, KQW_RS0103475, KQW_RS0104360